Cardiolipin Biosynthesis CL(16:0/18:2(9Z,12Z)/18:3(9Z,12Z,15Z)/20:4(5Z,8Z,11Z,14Z)) (SMP0098570, PW099593)

Organism: Drosophila melanogaster
Category: Metabolic

Description
Cardiolipin (CL) is an important component of the inner mitochondrial membrane where it constitutes about 20% of the total lipid composition. It is essential for the optimal function of numerous enzymes that are involved in mitochondrial energy metabolism (Wikipedia). Cardiolipin biosynthesis occurs mainly in the mitochondria, but there also exists an alternative synthesis route for CDP-diacylglycerol that takes place in the endoplasmic reticulum. This second route may supplement this pathway. All membrane-localized enzymes are coloured dark green in the image. First, dihydroxyacetone phosphate (or glycerone phosphate) from glycolysis is used by the cytosolic enzyme glycerol-3-phosphate dehydrogenase [NAD(+)] to synthesize sn-glycerol 3-phosphate. Second, the mitochondrial outer membrane enzyme glycerol-3-phosphate acyltransferase esterifies an acyl-group to the sn-1 position of sn-glycerol 3-phosphate to form 1-acyl-sn-glycerol 3-phosphate (lysophosphatidic acid or LPA). Third, the enzyme 1-acyl-sn-glycerol-3-phosphate acyltransferase converts LPA into phosphatidic acid (PA or 1,2-diacyl-sn-glycerol 3-phosphate) by esterifying an acyl-group to the sn-2 position of the glycerol backbone. PA is then transferred to the inner mitochondrial membrane to continue cardiolipin synthesis. Fourth, magnesium-dependent phosphatidate cytidylyltransferase catalyzes the conversion of PA into CDP-diacylglycerol. Fifth, CDP-diacylglycerol--glycerol-3-phosphate 3-phosphatidyltransferase synthesizes phosphatidylglycerophosphate (PGP). Sixth, phosphatidylglycerophosphatase and protein-tyrosine phosphatase dephosphorylates PGP to form phosphatidylglycerol (PG). Last, cardiolipin synthase catalyzes the synthesis of cardiolipin by transferring a phosphatidyl group from a second CDP-diacylglycerol to PG. It requires a divalent metal cation cofactor.

Reactions
1. NADH + Dihydroxyacetone phosphate + Hydrogen Ion => NAD + Glycerol 3-phosphate; enzyme: Glycerol-3-phosphate dehydrogenase [NAD(+)], cytoplasmic (Gpdh)
2. Palmityl-CoA + Glycerol 3-phosphate => Coenzyme A + LPA(16:0/0:0); enzyme: BcDNA.GH07066 (mino)
3. Linoleoyl-CoA + LPA(16:0/0:0) => Coenzyme A + PA(16:0/18:2(9Z,12Z)); enzyme: 1-acyl-sn-glycerol-3-phosphate acyltransferase (Agpat1)
4. Transport: PA(16:0/18:2(9Z,12Z)) [Mitochondrial Outer Membrane] => PA(16:0/18:2(9Z,12Z)) [Mitochondrial Inner Membrane]
5. Cytidine triphosphate + PA(16:0/18:2(9Z,12Z)) => CDP-DG(16:0/18:2(9Z,12Z)) + Pyrophosphate; enzyme: Phosphatidate cytidylyltransferase (CdsA-RA); EC 2.7.7.41
6. CDP-DG(16:0/18:2(9Z,12Z)) + Glycerol 3-phosphate => Cytidine monophosphate + PGP(16:0/18:2(9Z,12Z)); enzyme: CDP-diacylglycerol--glycerol-3-phosphate 3-phosphatidyltransferase (PL D); EC 2.7.8.5
7. Water + PGP(16:0/18:2(9Z,12Z)) => PG(16:0/18:2(9Z,12Z)) + Phosphate; enzyme: Phosphatidylglycerophosphatase and protein-tyrosine phosphatase 1 (PTPMT1)
8. CDP-DG(18:3(9Z,12Z,15Z)/20:4(5Z,8Z,11Z,14Z)) + PG(16:0/18:2(9Z,12Z)) => Cytidine monophosphate + CL(16:0/18:2(9Z,12Z)/18:3(9Z,12Z,15Z)/20:4(5Z,8Z,11Z,14Z)); enzyme: Probable cardiolipin synthase (CMP-forming) (CLS)

Linked pathways
Glycolysis via Dihydroxyacetone phosphate

Proteins
Phosphatidate cytidylyltransferase (CdsA-RA, B6IDT4); BcDNA.GH07066 (mino, Q9Y137); 1-acyl-sn-glycerol-3-phosphate acyltransferase (Agpat1, Q9VYJ4); Glycerol-3-phosphate dehydrogenase [NAD(+)], cytoplasmic (Gpdh, Q9VML0); CDP-diacylglycerol--glycerol-3-phosphate 3-phosphatidyltransferase (PL D, Q9VE36); Phosphatidylglycerophosphatase and protein-tyrosine phosphatase 1 (PTPMT1, Q9VCI6); Probable cardiolipin synthase (CMP-forming) (CLS, Q9VBN4)

Metabolites
CDP-DG(16:0/18:2(9Z,12Z)); CDP-DG(18:3(9Z,12Z,15Z)/20:4(5Z,8Z,11Z,14Z)); CL(16:0/18:2(9Z,12Z)/18:3(9Z,12Z,15Z)/20:4(5Z,8Z,11Z,14Z)); Coenzyme A; Cytidine monophosphate; Cytidine triphosphate; Dihydroxyacetone phosphate; Glycerol 3-phosphate; Hydrogen Ion; LPA(16:0/0:0); Linoleoyl-CoA; NAD; NADH; PA(16:0/18:2(9Z,12Z)); PG(16:0/18:2(9Z,12Z)); PGP(16:0/18:2(9Z,12Z)); Palmityl-CoA; Phosphate; Pyrophosphate; Water